One subsystem of SRR9221964.asm1 (Gibbons-Lab/2021_microbiome_course_data), a genome-scale metabolic model of an organism or community that the file does not name: 40 reactions and 7 genes.
The model file names no subsystems; reactions are grouped by the subsystem or pathway that their identifiers have in BiGG, VMH, KEGG or MetaCyc, so a group may be only a fragment of its pathway.

1. Linoleoyl-CoA hydrolase (18:2(9Z,12Z)), EC 3.1.2.2
   H2O + Linoleic coenzyme A -> CoA + H+ + Linoleic acid (all cis C18:2) n-6  (cytosol)

2. Fatty acid  CoA ligase  tetradecenoate, EC 6.2.1.3
   ATP + CoA + Tetradecenoate (n-C14:1) -> AMP + Diphosphate + Tetradecenoyl-CoA (n-C14:1CoA)  (cytosol)
   Genes: k141_1006_1 or k141_1272_1 or k141_1551_2 or k141_973_1

3. Fatty acid  CoA ligase  hexanoate
   ATP + CoA + Hexanoate (n-C6:0) -> AMP + Hexanoyl-CoA (n-C6:0CoA) + Diphosphate  (cytosol)
   Genes: k141_973_1

4. Fatty acid  CoA ligase  heptanoate transport via vectoral Co A coupling
   ATP [cytosol] + CoA [cytosol] + H+ [periplasm] + Heptanoate [periplasm] -> AMP [cytosol] + H+ [cytosol] + Heptanoyl-COA [cytosol] + Diphosphate [cytosol]
   Genes: k141_973_1

5. Acyl CoA dehydrogenase  heptanoyl CoA
   FAD + Heptanoyl-COA + 2 H+ <-> FADH2 + Hep 2 enoyl CoA  (cytosol)

6. Fatty acid CoA thioesterase  heptanoate
   H2O + Heptanoyl-COA -> CoA + H+ + Heptanoate  (cytosol)

7. Acyl-CoA synthetase (7:0)
   ATP + CoA + Heptanoate -> AMP + Heptanoyl-COA + Diphosphate  (cytosol)
   Genes: k141_1006_1 or k141_973_1

8. Fatty acid  CoA ligase  nonanoic acid transport via vectoral Co A coupling
   ATP [cytosol] + CoA [cytosol] + H+ [periplasm] + Nonanoate [periplasm] -> AMP [cytosol] + H+ [cytosol] + Nonanoyl CoA [cytosol] + Diphosphate [cytosol]
   Genes: k141_973_1

9. Acyl CoA dehydrogenase  nonanoyl CoA
   FAD + Nonanoyl CoA <-> FADH2 + Nona 2 enoyl CoA + 2 H+  (cytosol)

10. Fatty acid CoA thioesterase  nonanoate
   H2O + Nonanoyl CoA -> CoA + H+ + Nonanoate  (cytosol)

11. Fatty acid  CoA ligase  nonanoic acid
   ATP + CoA + Nonanoate -> AMP + Nonanoyl CoA + Diphosphate  (cytosol)
   Genes: k141_973_1

12. Fatty acid  CoA ligase  Phenyl decanoate transport via vectoral Co A coupling
   ATP [cytosol] + CoA [cytosol] + H+ [periplasm] + 10 Phenyldecanoic acid [periplasm] -> AMP [cytosol] + H+ [cytosol] + Phenyl Decanoyl CoA Phe C100CoA [cytosol] + Diphosphate [cytosol]
   Genes: k141_973_1

13. Acyl CoA dehydrogenase  Phenyldecanoyl CoA
   FAD + Phenyl Decanoyl CoA Phe C100CoA + 2 H+ <-> FADH2 + Phenyl deca 2 enoyl CoA  (cytosol)

14. Fatty acid  CoA ligase  Phenyl pentanoate transport via vectoral Co A coupling
   ATP [cytosol] + CoA [cytosol] + H+ [periplasm] + 5 phenylvaleric acid [periplasm] -> AMP [cytosol] + H+ [cytosol] + Diphosphate [cytosol] + Phenyl Pentanoyl CoA Phe C50CoA [cytosol]
   Genes: k141_973_1

15. Acyl CoA dehydrogenase  Phenylpentanoyl CoA
   FAD + Phenyl Pentanoyl CoA Phe C50CoA + 2 H+ <-> FADH2 + Phenyl pent 2 enoyl CoA  (cytosol)

16. Fatty acid  CoA ligase  Phenyl hexanoate transport via vectoral Co A coupling
   ATP [cytosol] + CoA [cytosol] + H+ [periplasm] + 6 Phenylhexanoic acid [periplasm] -> AMP [cytosol] + H+ [cytosol] + Phenyl Hexanoyl CoA Phe C160CoA [cytosol] + Diphosphate [cytosol]
   Genes: k141_973_1

17. Acyl CoA dehydrogenase  Phenylhexanoyl CoA
   FAD + Phenyl Hexanoyl CoA Phe C160CoA + 2 H+ <-> FADH2 + Phenyl hexa 2 enoyl CoA  (cytosol)

18. Fatty acid  CoA ligase  Phenyl heptanoate transport via vectoral Co A coupling
   ATP [cytosol] + CoA [cytosol] + H+ [periplasm] + 7 Phenylheptanoic acid [periplasm] -> AMP [cytosol] + H+ [cytosol] + Phenyl Heptanoyl CoA Phe C70CoA [cytosol] + Diphosphate [cytosol]
   Genes: k141_973_1

19. Acyl CoA dehydrogenase  Phenylheptanoyl CoA
   FAD + Phenyl Heptanoyl CoA Phe C70CoA + 2 H+ <-> FADH2 + Phenyl hepta 2 enoyl CoA  (cytosol)

20. Fatty acid  CoA ligase  Phenyl octanoate transport via vectoral Co A coupling
   ATP [cytosol] + CoA [cytosol] + H+ [periplasm] + 8 Phenyloctanoic acid [periplasm] -> AMP [cytosol] + H+ [cytosol] + Phenyl Octanoyl CoA Phe C80CoA [cytosol] + Diphosphate [cytosol]
   Genes: k141_973_1

21. Acyl CoA dehydrogenase  Phenyloctanoyl CoA
   FAD + Phenyl Octanoyl CoA Phe C80CoA + 2 H+ <-> FADH2 + Phenyl octa 2 enoyl CoA  (cytosol)

22. Fatty acid  CoA ligase  Phenyl nonanoate transport via vectoral Co A coupling
   ATP [cytosol] + CoA [cytosol] + H+ [periplasm] + 9 Phenylnonanoic acid [periplasm] -> AMP [cytosol] + H+ [cytosol] + Phenyl nonanoyl CoA Phe C90CoA [cytosol] + Diphosphate [cytosol]
   Genes: k141_973_1

23. Acyl CoA dehydrogenase  Phenylnonanoyl CoA
   FAD + Phenyl nonanoyl CoA Phe C90CoA + 2 H+ <-> FADH2 + Phenyl nona 2 enoyl CoA  (cytosol)

24. Fatty acid  CoA ligase  6 acetylthiohexanoate transport via vectoral Co A coupling
   6 acetylthiohexanoic acid [periplasm] + ATP [cytosol] + CoA [cytosol] + H+ [periplasm] -> 6 Acetylthiohexanoyl CoA [cytosol] + AMP [cytosol] + H+ [cytosol] + Diphosphate [cytosol]
   Genes: k141_973_1

25. Acyl CoA dehydrogenase  6 acetylthiohexanoyl CoA
   6 Acetylthiohexanoyl CoA + FAD + 2 H+ <-> 6 acetylthiohex 2 enoyl CoA + FADH2  (cytosol)

26. Palmitoyl Coenzyme A Hydrolase
   H2O + Vaccenyl coenzyme A -> CoA + H+ + Vaccenic acid  (cytosol)

27. Fatty acid CoA thioesterase  pentanoate
   H2O + Pentanoyl-CoA -> CoA + H+ + Pentanoate  (cytosol)

28. Fatty acid  CoA ligase  pentanoate
   ATP + CoA + Pentanoate -> AMP + Diphosphate + Pentanoyl-CoA  (cytosol)
   Genes: k141_973_1

29. Fatty acid oxidation (tetradecanoate)
   ATP + 7 CoA + 6 FAD + 6 H2O + 6 NAD+ + Tetradecanoate (n-C14:0) -> 7 Acetyl-CoA + AMP + 6 FADH2 + 6 H+ + 6 NADH + Diphosphate  (cytosol)

30. Fatty acid synthase  n C80   lumped reaction, EC 2.3.1.85
   Acetyl-CoA + 8 H+ + 3 Malonyl CoA + 6 NADPH -> 3 CO2 + 4 CoA + 2 H2O + 6 NADP+ + Octanoate (n-C8:0)  (cytosol)
   Genes: k141_1545_26 and k141_1787_2

31. Fatty acid synthase  n C100, EC 2.3.1.85
   3 H+ + Malonyl CoA + 2 NADPH + Octanoate (n-C8:0) -> CO2 + CoA + Decanoate (n-C10:0) + H2O + 2 NADP+  (cytosol)
   Genes: k141_1545_26 and k141_1787_2

32. Fatty acid synthase  n C120, EC 2.3.1.85
   Decanoate (n-C10:0) + 3 H+ + Malonyl CoA + 2 NADPH -> CO2 + CoA + Dodecanoate (n-C12:0) + H2O + 2 NADP+  (cytosol)
   Genes: k141_1545_26 and k141_1787_2

33. Fatty acid synthase  n C140, EC 2.3.1.85
   Dodecanoate (n-C12:0) + 3 H+ + Malonyl CoA + 2 NADPH -> CO2 + CoA + H2O + 2 NADP+ + Tetradecanoate (n-C14:0)  (cytosol)
   Genes: k141_1803_268 or (k141_1545_26 and k141_1787_2)

34. Fatty acid synthase  n C160, EC 2.3.1.85
   3 H+ + Malonyl CoA + 2 NADPH + Tetradecanoate (n-C14:0) -> CO2 + CoA + H2O + Hexadecanoate (n-C16:0) + 2 NADP+  (cytosol)
   Genes: k141_1545_26 and k141_1787_2

35. Fatty acid synthase  n C180, EC 2.3.1.85
   3 H+ + Hexadecanoate (n-C16:0) + Malonyl CoA + 2 NADPH -> CO2 + CoA + H2O + 2 NADP+ + Octadecanoate (n-C18:0)  (cytosol)
   Genes: k141_1545_26 and k141_1787_2

36. Fatty acid oxidation (octadecanoate)
   ATP + 9 CoA + 8 FAD + 8 H2O + 8 NAD+ + Octadecanoate (n-C18:0) -> 9 Acetyl-CoA + AMP + 8 FADH2 + 8 H+ + 8 NADH + Diphosphate  (cytosol)

37. Fatty acid synthase  n C181
   4 H+ + Hexadecanoate (n-C16:0) + Malonyl CoA + 3 NADPH + O2 -> CO2 + CoA + 3 H2O + 3 NADP+ + Octadecenoate (n-C18:1)  (cytosol)
   Genes: k141_1545_26 and k141_1787_2

38. Fatty acid synthase  n C161
   4 H+ + Malonyl CoA + 3 NADPH + O2 + Tetradecanoate (n-C14:0) -> CO2 + CoA + 3 H2O + Hexadecenoate (n-C16:1) + 3 NADP+  (cytosol)
   Genes: k141_1545_26 and k141_1787_2

39. FAO11
   ATP + 8 CoA + 6 FAD + 7 H2O + Hexadecenoate (n-C16:1) + 7 NAD+ -> 8 Acetyl-CoA + AMP + 6 FADH2 + 7 H+ + 7 NADH + Diphosphate  (cytosol)

40. Long-Chain-Fatty-Acid Coenzyme A Ligase
   ATP + CoA + Dodecanoate (n-C12:0) -> AMP + Dodecanoyl-CoA (n-C12:0CoA) + Diphosphate  (cytosol)
   Genes: k141_1006_1 or k141_1272_1 or k141_1551_2 or k141_973_1

Genes: k141_1006_1, k141_1272_1, k141_1551_2, k141_973_1, k141_1545_26, k141_1787_2, k141_1803_268

Subsystem: Fatty Acid Metabolism